Pyrimidine synthesis in Bifidobacterium longum subsp. infantis
Subsystem of Bifidobacterium longum infantis ATCC 15697 (SysBioengLab/iLR578), a genome-scale metabolic model of Bifidobacterium longum subsp. infantis. It holds 11 reactions and 18 genes.

- 2 ATP + L-glutamine + Water + Bicarbonate -> 2 ADP + Carbamoyl phosphate + L-glutamate(1-) + 2 proton + hydrogenphosphate in the cytoplasm. Carbamoyl-Phosphate Synthase (Glutamine-Hydrolysing) (EC 6.3.5.5), encoded by Blon_1930 or Blon_2095 or (Blon_0737 and Blon_0738).
- L-aspartate(1-) + Carbamoyl phosphate -> N-Carbamoyl-L-aspartate + proton + hydrogenphosphate in the cytoplasm. aspartate carbamoyltransferase (EC 2.1.3.2), encoded by Blon_1451.
- (S)-dihydroorotate + Water <-> N-Carbamoyl-L-aspartate + proton in the cytoplasm. Dihydroorotase (EC 3.5.2.3), encoded by Blon_1449.
- ATP + L-glutamine + Water + UTP -> ADP + CTP + L-glutamate(1-) + 2 proton + hydrogenphosphate in the cytoplasm. CTP Synthase (Glutamine) (EC 6.3.4.2), encoded by Blon_1595.
- (S)-dihydroorotate + Ubiquinone-8 -> Orotate + Ubiquinol-8 in the cytoplasm. dihydoorotic acid dehydrogenase (quinone8) (EC 1.3.5.2), encoded by (Blon_1446 and Blon_1447) or Blon_2065 or Blon_2323.
- Orotate + 5-Phospho-alpha-D-ribose 1-diphosphate -> Orotidine 5-phosphate + Diphosphate in the cytoplasm. Orotidine-5-phosphate pyrophosphate phosphoribosyltransferase (EC 2.4.2.10), encoded by Blon_1445.
- proton + Orotidine 5-phosphate -> carbon dioxide + UMP in the cytoplasm. Orotidine-5-Phosphate Decarboxylase (EC 4.1.1.23), encoded by Blon_1448 or Blon_0739.
- (S)-dihydroorotate + Menaquinone 8 -> Menaquinol 8 + Orotate in the cytoplasm. dihydroorotic acid (menaquinone-8) (EC 1.3.5.2), encoded by (Blon_1446 and Blon_1447) or (Blon_2065 and Blon_2323).
- (S)-dihydroorotate + Fumarate -> Orotate + Succinate in the cytoplasm. Fumarate dependent DHORD (EC 1.3.98.1), no gene assigned.
- (S)-dihydroorotate + O2 -> Hydrogen peroxide + Orotate in the cytoplasm. (S)-Dihydroorotateoxygen oxidoreductase (EC 1.3.3.1), encoded by (Blon_1446 and Blon_1447) or Blon_2065 or Blon_2323.
- alpha-D-Ribose 5-phosphate + uracil <-> Water + Pseudouridine 5-phosphate in the cytoplasm. yUMP synthetase (EC 4.2.1.70), encoded by (Blon_1166 and Blon_0805) or (Blon_2196 and Blon_2209).

Genes: Blon_1451, Blon_1930, Blon_2095, Blon_0737, Blon_0738, Blon_1595, Blon_1446, Blon_1447, Blon_2065, Blon_2323, Blon_1449, Blon_1448, Blon_0739, Blon_1445, Blon_1166, Blon_0805, Blon_2196, Blon_2209